IAI1 (PaulineGHG/aucomana): NAD(P)/NADPH interconversion
Organism: an organism or community that the file does not name
3 reactions and 22 genes.

- NAD+ + ATP => H+ + NADP+ + ADP in the cytosol. NAD kinase, encoded by ECIAI1_2736.
- 5 H+ [cytosol] + a ubiquinone [cytosol] + NADH [cytosol] <=> 4 H+ [extracellular] + NAD+ [cytosol] + an ubiquinol [cytosol]. NADH:ubiquinone oxidoreductase, encoded by (ECIAI1_2362) or (ECIAI1_2357) or (ECIAI1_1146) or (ECIAI1_2350) or (ECIAI1_2360) or (ECIAI1_2359) or (ECIAI1_2356) or (ECIAI1_2351) or (ECIAI1_2353) or (ECIAI1_2358) or (ECIAI1_2355) or (ECIAI1_2354) or (ECIAI1_2361) or (ECIAI1_2352) or (ECIAI1_0301) or (ECIAI1_1129) or (ECIAI1_3125) or (ECIAI1_0909).
- NAD+ + NADPH <=> NADP+ + NADH in the cytosol. pyridine nucleotide transhydrogenase, encoded by (ECIAI1_1652) or (ECIAI1_1653) or (ECIAI1_4172).